Nicotinate and nicotinamide metabolism in an organism or community that the file does not name
Subsystem of SRR9205608.asm1 (Gibbons-Lab/2021_microbiome_course_data), a genome-scale metabolic model of an organism or community that the file does not name. It holds 3 reactions and 3 genes.
The model file names no subsystems; reactions are grouped by the subsystem or pathway that their identifiers have in BiGG, VMH, KEGG or MetaCyc, so a group may be only a fragment of its pathway.

1. L-aspartate oxidase (ASPO2), EC 1.4.1.21
   L-Aspartate + NAD+ -> 2 H+ + Iminoaspartate + NADH  (cytosol)
   Genes: k141_135_88 or k141_50_44
   Rhea 42440, 42441; KEGG R07410; MetaNetX MNXR96089

2. L-aspartate oxidase (ASPO2y), EC 1.4.1.21
   L-Aspartate + NADP+ -> 2 H+ + Iminoaspartate + NADPH  (cytosol)
   Genes: k141_135_88 or k141_50_44
   Rhea 42444, 42445; KEGG R07407; MetaNetX MNXR96090

3. NAPRTase (rev) (NAPRT), EC 2.4.2.11
   H+ + Nicotinate + 5-Phospho-alpha-D-ribose 1-diphosphate <-> Nicotinate D-ribonucleotide + Diphosphate  (cytosol)
   Genes: k141_26_13
   Rhea 13393, 13394; MetaNetX MNXR101910

Genes: k141_135_88, k141_50_44, k141_26_13